Pentose Phosphate Pathway in Homo sapiens
Subsystem of Homo sapiens (matthiaskoenig/cy3sbml), a genome-scale metabolic model of Homo sapiens. It holds 11 reactions and 11 genes.

1. Phosphopentomutase (PPM), EC 5.4.2, 5.4.2.2, 5.4.2.7
   Alpha-D-Ribose 1-phosphate <=> Alpha-D-Ribose 5-phosphate  (cytosol)
   Genes: PGM1

2. Transketolase (TKT1), EC 2.2.1.1
   Alpha-D-Ribose 5-phosphate + D-Xylulose 5-phosphate <=> Glyceraldehyde 3-phosphate + Sedoheptulose 7-phosphate  (cytosol)
   Genes: TKT

3. Transketolase (TKT2), EC 2.2.1.1
   D-Erythrose 4-phosphate + D-Xylulose 5-phosphate <=> D-Fructose 6-phosphate + Glyceraldehyde 3-phosphate  (cytosol)
   Genes: TKT

4. Transaldolase (TALA), EC 2.2.1.2
   Glyceraldehyde 3-phosphate + Sedoheptulose 7-phosphate <=> D-Erythrose 4-phosphate + D-Fructose 6-phosphate  (cytosol)
   Genes: TALDO1

5. Ribose-5-phosphate isomerase (RPI), EC 5.3.1.6
   Alpha-D-Ribose 5-phosphate <=> D-Ribulose 5-phosphate  (cytosol)
   Genes: RPIA

6. Phosphoribosylpyrophosphate synthetase (PRPPS), EC 2.7.6.1
   ATP + Alpha-D-Ribose 5-phosphate <=> AMP + H+ + 5-Phospho-alpha-D-ribose 1-diphosphate  (cytosol)
   Genes: PRPS1L1 or PRPS2 or PRPS1

7. Glucose 6-phosphate dehydrogenase (G6PDH2r), EC 1.1.1.363, 1.1.1.49
   D-Glucose 6-phosphate + NADP+ => 6-phospho-D-glucono-1,5-lactone + H+ + NADPH  (cytosol)
   Genes: G6PD

8. 6-phosphogluconolactonase (PGL), EC 3.1.1.31
   6-phospho-D-glucono-1,5-lactone + H2O => 6-Phospho-D-gluconate + H+  (cytosol)
   Genes: PGLS

9. Phosphogluconate dehydrogenase (GND), EC 1.1.1.351, 1.1.1.44
   6-Phospho-D-gluconate + NADP+ => CO2 + NADPH + D-Ribulose 5-phosphate  (cytosol)
   Genes: PGD

10. Deoxyribokinase (DRBK), EC 2.7.1.15
   ATP + Deoxyribose C5H10O4 => 2-Deoxy-D-ribose 5-phosphate + ADP + H+  (cytosol)
   Genes: RBKS

11. Deoxyribose-phosphate aldolase (DRPA), EC 4.1.2.4
   2-Deoxy-D-ribose 5-phosphate => Acetaldehyde + Glyceraldehyde 3-phosphate  (cytosol)

Genes: TKT, TALDO1, RPIA, PRPS1L1, PRPS2, PRPS1, PGM1, PGLS, PGD, G6PD, RBKS